# Cardiolipin Biosynthesis CL(18:1(9Z)/20:5(5Z,8Z,11Z,14Z,17Z)/20:5(5Z,8Z,11Z,14Z,17Z)/22:6(4Z,7Z,10Z,13Z,16Z,19Z)) (SMP0215868, PW217561)

Organism: Homo sapiens
Category: Metabolic

## Description
Cardiolipin (CL) is an important component of the inner mitochondrial membrane where it constitutes about 20% of the total lipid composition. It is essential for the optimal function of numerous enzymes that are involved in mitochondrial energy metabolism (Wikipedia). Cardiolipin biosynthesis occurs mainly in the mitochondria, but there also exists an alternative synthesis route for CDP-diacylglycerol that takes place in the endoplasmic reticulum. This second route may supplement this pathway. All membrane-localized enzymes are coloured dark green in the image. First, dihydroxyacetone phosphate (or glycerone phosphate) from glycolysis is used by the cytosolic enzyme glycerol-3-phosphate dehydrogenase [NAD(+)] to synthesize sn-glycerol 3-phosphate. Second, the mitochondrial outer membrane enzyme glycerol-3-phosphate acyltransferase esterifies an acyl-group to the sn-1 position of sn-glycerol 3-phosphate to form 1-acyl-sn-glycerol 3-phosphate (lysophosphatidic acid or LPA). Third, the enzyme 1-acyl-sn-glycerol-3-phosphate acyltransferase converts LPA into phosphatidic acid (PA or 1,2-diacyl-sn-glycerol 3-phosphate) by esterifying an acyl-group to the sn-2 position of the glycerol backbone. PA is then transferred to the inner mitochondrial membrane to continue cardiolipin synthesis. Fourth, magnesium-dependent phosphatidate cytidylyltransferase catalyzes the conversion of PA into CDP-diacylglycerol. Fifth, CDP-diacylglycerol--glycerol-3-phosphate 3-phosphatidyltransferase synthesizes phosphatidylglycerophosphate (PGP). Sixth, phosphatidylglycerophosphatase and protein-tyrosine phosphatase dephosphorylates PGP to form phosphatidylglycerol (PG). Last, cardiolipin synthase catalyzes the synthesis of cardiolipin by transferring a phosphatidyl group from a second CDP-diacylglycerol to PG. It requires a divalent metal cation cofactor.

## Reactions among these elements
1. Dihydroxyacetone phosphate + NADH => Glycerol 3-phosphate + NAD; enzyme: Glycerol-3-phosphate dehydrogenase [NAD(+)], cytoplasmic (GPD1)
2. CDP-DG(18:1(9Z)/20:5(5Z,8Z,11Z,14Z,17Z)) + Glycerol 3-phosphate => PGP(18:1(9Z)/20:5(5Z,8Z,11Z,14Z,17Z)) + Cytidine monophosphate; enzyme: CDP-diacylglycerol--glycerol-3-phosphate 3-phosphatidyltransferase, mitochondrial
3. Oleoyl-CoA + Glycerol 3-phosphate => Coenzyme A + LysoPA(18:1(9Z)/0:0); enzyme: Glycerol-3-phosphate acyltransferase (GPAM), glycerol-3-phosphate acyltransferase
4. LysoPA(18:1(9Z)/0:0) + Eicosapentaenoyl-CoA => Coenzyme A + PA(18:1(9Z)/20:5(5Z,8Z,11Z,14Z,17Z)); enzyme: 1-Acyl-sn-glycerol-3-phosphate acyltransferase epsilon

## Proteins
Glycerol-3-phosphate dehydrogenase [NAD(+)], cytoplasmic (GPD1, P21695); 1-Acyl-sn-glycerol-3-phosphate acyltransferase epsilon (AGPAT5, Q9NUQ2); Phosphatidate cytidylyltransferase 2 (CDS2, O95674); CDP-diacylglycerol--glycerol-3-phosphate 3-phosphatidyltransferase, mitochondrial (PGS1, Q32NB8); Phosphatidylglycerophosphatase and protein-tyrosine phosphatase 1 (PTPMT1, Q8WUK0); Cardiolipin synthase (CRLS1, Q9UJA2); Glycerol-3-phosphate acyltransferase

## Genes in the diagram
GPAM

## Metabolites
CDP-DG(18:1(9Z)/20:5(5Z,8Z,11Z,14Z,17Z)); Coenzyme A; Cytidine monophosphate; Cytidine triphosphate; Dihydroxyacetone phosphate; Eicosapentaenoyl-CoA; Glycerol 3-phosphate; Hydrogen Ion; LysoPA(18:1(9Z)/0:0); NAD; NADH; Oleoyl-CoA; PA(18:1(9Z)/20:5(5Z,8Z,11Z,14Z,17Z)); PG(16:0/16:0); PGP(18:1(9Z)/20:5(5Z,8Z,11Z,14Z,17Z)); Phosphate; Pyrophosphate; Water

## References
PMID 16678169, PMID 21173190, PMID 22409430, PMID 18238778, PMID 24549054, PMID 7772607, PMID 14702039, PMID 17974005